One subsystem of 1261071.4 (emmamglass/bacterialvaginosis_interactions), a genome-scale metabolic model of Gardnerella vaginalis JCP8522: 10 reactions and 12 genes.
The model file names no subsystems; reactions are grouped by the subsystem or pathway that their identifiers have in BiGG, VMH, KEGG or MetaCyc, so a group may be only a fragment of its pathway.
Gene identifiers with a prefix, such as gvg:HMPREF0421_20316, appear to be sequence matches in KEGG and can belong to other species.

- L-Homoserine + ATP → O-Phospho-L-homoserine + ADP + H+ in the cytosol. ATP:L-homoserine O-phosphotransferase (EC 2.7.1.39), encoded by gvg:HMPREF0421_20316 or gvh:HMPREF9231_1047.
- H2O + O-Phospho-L-homoserine → L-Threonine + Phosphate in the cytosol. O-Phospho-L-homoserine phospho-lyase (adding water) (EC 4.2.3.1, 4.2.99.2), encoded by gvh:HMPREF9231_0704.
- Ectoine + H2O ⇌ (2S)-2-acetamido-4-aminobutanoate in the cytosol. R09800 (EC 3.5.4.44), encoded by rsq:Rsph17025_3177.
- Creatine + H2O → Urea + Sarcosine in the cytosol. Creatine amidinohydrolase (EC 3.5.3.3), encoded by bph:Bphy_6284.
- phosphoserine + H2O → Phosphate + L-Serine in the cytosol. L-O-Phosphoserine phosphohydrolase (EC 3.1.3.3), encoded by gvg:HMPREF0421_20795.
- L-Serine → NH3 + Pyruvate in the cytosol. L-Serine Ammonia-Lyase (EC 4.2.1.13, 4.3.1.17, 4.3.1.19), encoded by gvg:HMPREF0421_20456.
- ATP + L-Aspartate ⇌ ADP + 4-Phospho-L-aspartate in the cytosol. Aspartate Kinase (EC 2.7.2.4), encoded by gvg:HMPREF0421_20042 or blo:BL0493.
- 4-Phospho-L-aspartate + NADPH + H+ ⇌ L-Aspartate4-semialdehyde + NADP + Phosphate in the cytosol. Aspartate-Semialdehyde Dehydrogenase (EC 1.2.1.11), encoded by gvg:HMPREF0421_20040 or kci:CKCE_0405.
- NAD + L-Homoserine ⇌ NADH + H+ + L-Aspartate4-semialdehyde in the cytosol. Homoserine Dehydrogenase (EC 1.1.1.3), encoded by gvg:HMPREF0421_20315.
- NADP + L-Homoserine ⇌ NADPH + H+ + L-Aspartate4-semialdehyde in the cytosol. Homoserine Dehydrogenase (EC 1.1.1.3), encoded by gvg:HMPREF0421_20315.

Genes: gvg:HMPREF0421_20040, kci:CKCE_0405, gvg:HMPREF0421_20316, gvh:HMPREF9231_1047, rsq:Rsph17025_3177, bph:Bphy_6284, gvg:HMPREF0421_20795, gvh:HMPREF9231_0704, gvg:HMPREF0421_20042, blo:BL0493, gvg:HMPREF0421_20456, gvg:HMPREF0421_20315

Subsystem: Glycine, serine and threonine metabolism